Pathway: Citrate cycle (TCA cycle) - Salmonella enterica subsp. enterica serovar Agona SL483
KEGG pathway sea00020
Organism: Salmonella enterica subsp. enterica serovar Agona SL483 (Prokaryotes > Bacteria > Enterobacteria > Salmonella)
Derived from the reference map by orthology, which does not show that the pathway is active here.
Class: Metabolism > Carbohydrate metabolism

The citrate cycle (TCA cycle, Krebs cycle) is an important aerobic pathway for the final steps of the oxidation of carbohydrates and fatty acids. The cycle starts with acetyl-CoA, the activated form of acetate, derived from glycolysis and pyruvate oxidation for carbohydrates and from beta oxidation of fatty acids. The two-carbon acetyl group in acetyl-CoA is transferred to the four-carbon compound of oxaloacetate to form the six-carbon compound of citrate. In a series of reactions two carbons in citrate are oxidized to CO2 and the reaction pathway supplies NADH for use in the oxidative phosphorylation and other metabolic processes. The pathway also supplies important precursor metabolites including 2-oxoglutarate. At the end of the cycle the remaining four-carbon part is transformed back to oxaloacetate. According to the genome sequence data, many organisms seem to lack genes for the full cycle, but contain genes for specific segments.

## Citrate cycle (TCA cycle, Krebs cycle) (module M00009, complete in this genome)
(1) Acetyl-CoA + Oxaloacetate <=> Citrate. Citrate + CoA <=> Acetyl-CoA + H2O + Oxaloacetate (R00351, EC 2.3.3.1, 2.3.3.5). Catalysed by citrate synthase: gltA (SeAg_B0764); 2-methylcitrate synthase: prpC (SeAg_B0403).
(2) Citrate <=> Isocitrate. Citrate <=> cis-Aconitate + H2O (R01325, EC 4.2.1.3). Catalysed by aconitate hydratase: acnA (SeAg_B1437); aconitate hydratase 2 / 2-methylisocitrate dehydratase: acnB (SeAg_B0181). Then: Isocitrate <=> cis-Aconitate + H2O (R01900, EC 4.2.1.3). Catalysed by aconitate hydratase: acnA; aconitate hydratase 2 / 2-methylisocitrate dehydratase: acnB. Alternatively: Citrate <=> Isocitrate (R01324, EC 4.2.1.3). Catalysed by aconitate hydratase: acnA; aconitate hydratase 2 / 2-methylisocitrate dehydratase: acnB.
(3) Isocitrate => 2-Oxoglutarate. Isocitrate + NADP+ <=> Oxalosuccinate + NADPH + H+ (R01899, EC 1.1.1.42). Catalysed by isocitrate dehydrogenase: icd (SeAg_B1946). Then: Oxalosuccinate <=> 2-Oxoglutarate + CO2 (R00268, EC 1.1.1.42). Catalysed by isocitrate dehydrogenase: icd. Alternatively: Isocitrate + NADP+ <=> 2-Oxoglutarate + CO2 + NADPH + H+ (R00267, EC 1.1.1.42). Catalysed by isocitrate dehydrogenase: icd.
(4) 2-Oxoglutarate + Enzyme N6-(lipoyl)lysine => [Dihydrolipoyllysine-residue succinyltransferase] S-succinyldihydrolipoyllysine. 2-Oxoglutarate + Thiamin diphosphate <=> 3-Carboxy-1-hydroxypropyl-ThPP + CO2 (R00621, EC 1.2.4.2). Catalysed by 2-oxoglutarate dehydrogenase E1 component: sucA (SeAg_B0769). Then: 3-Carboxy-1-hydroxypropyl-ThPP + Enzyme N6-(lipoyl)lysine <=> [Dihydrolipoyllysine-residue succinyltransferase] S-succinyldihydrolipoyllysine + Thiamin diphosphate (R03316, EC 1.2.4.2). Catalysed by 2-oxoglutarate dehydrogenase E1 component: sucA. Alternatively: 2-Oxoglutarate + Enzyme N6-(lipoyl)lysine <=> [Dihydrolipoyllysine-residue succinyltransferase] S-succinyldihydrolipoyllysine + CO2 (R01700, EC 1.2.4.2). Catalysed by 2-oxoglutarate dehydrogenase E1 component: sucA.
(5) [Dihydrolipoyllysine-residue succinyltransferase] S-succinyldihydrolipoyllysine <=> Succinyl-CoA + Enzyme N6-(dihydrolipoyl)lysine. Succinyl-CoA + Enzyme N6-(dihydrolipoyl)lysine <=> CoA + [Dihydrolipoyllysine-residue succinyltransferase] S-succinyldihydrolipoyllysine (R02570, EC 2.3.1.61). Catalysed by 2-oxoglutarate dehydrogenase E2 component (dihydrolipoamide succinyltransferase): sucB (SeAg_B0770).
(6) Enzyme N6-(dihydrolipoyl)lysine <=> Enzyme N6-(lipoyl)lysine. Enzyme N6-(dihydrolipoyl)lysine + NAD+ <=> Enzyme N6-(lipoyl)lysine + NADH + H+ (R07618, EC 1.8.1.4). Catalysed by dihydrolipoyl dehydrogenase: lpdA (SeAg_B0176).
(7) Succinyl-CoA <=> Succinate. ATP + Succinate + CoA <=> ADP + Orthophosphate + Succinyl-CoA (R00405, EC 6.2.1.5). Catalysed by succinyl-CoA synthetase alpha subunit: SeAg_B0772; succinyl-CoA synthetase beta subunit: sucC (SeAg_B0771).
(8) Succinate <=> Fumarate. Quinone + Succinate <=> Hydroquinone + Fumarate (R02164, EC 1.3.5.1). Catalysed by succinate dehydrogenase flavoprotein subunit: sdhA (SeAg_B0767); succinate dehydrogenase iron-sulfur subunit: SeAg_B0768; succinate dehydrogenase cytochrome b subunit: sdhC (SeAg_B0765); succinate dehydrogenase membrane anchor subunit: sdhD (SeAg_B0766); succinate dehydrogenase flavoprotein subunit: frdA (SeAg_B4621); succinate dehydrogenase iron-sulfur subunit: frdB (SeAg_B4620); succinate dehydrogenase subunit C: frdC (SeAg_B4619); succinate dehydrogenase subunit D: SeAg_B4618.
(9) Fumarate <=> (S)-Malate. (S)-Malate <=> Fumarate + H2O (R01082, EC 4.2.1.2). Catalysed by fumarate hydratase D: SeAg_B1783; fumarate hydratase, class I: SeAg_B1706, fumB (SeAg_B4564); fumarate hydratase subunit alpha: SeAg_B0798; fumarate hydratase subunit beta: SeAg_B0797; fumarate hydratase, class II: fumC (SeAg_B1705).
(10) (S)-Malate <=> Oxaloacetate. (S)-Malate + NAD+ <=> Oxaloacetate + NADH + H+ (R00342, EC 1.1.1.37). Catalysed by malate dehydrogenase: mdh (SeAg_B3550).

## Pyruvate oxidation, pyruvate => acetyl-CoA (module M00307, complete in this genome)
(1) Pyruvate + Thiamin diphosphate => 2-(alpha-Hydroxyethyl)thiamine diphosphate. Pyruvate + Thiamin diphosphate <=> 2-(alpha-Hydroxyethyl)thiamine diphosphate + CO2 (R00014, EC 1.2.4.1). Catalysed by pyruvate dehydrogenase E1 component: aceE (SeAg_B0174).
(2) 2-(alpha-Hydroxyethyl)thiamine diphosphate + Enzyme N6-(lipoyl)lysine <=> [Dihydrolipoyllysine-residue acetyltransferase] S-acetyldihydrolipoyllysine + Thiamin diphosphate (R03270, EC 1.2.4.1). Catalysed by pyruvate dehydrogenase E1 component: aceE.
(3) [Dihydrolipoyllysine-residue acetyltransferase] S-acetyldihydrolipoyllysine <=> Acetyl-CoA + Enzyme N6-(dihydrolipoyl)lysine. Acetyl-CoA + Enzyme N6-(dihydrolipoyl)lysine <=> CoA + [Dihydrolipoyllysine-residue acetyltransferase] S-acetyldihydrolipoyllysine (R02569, EC 2.3.1.12). Catalysed by pyruvate dehydrogenase E2 component (dihydrolipoyllysine-residue acetyltransferase): aceF (SeAg_B0175).
- Alternative to steps 1-3: Pyruvate => Acetyl-CoA. Pyruvate + CoA + NAD+ <=> Acetyl-CoA + CO2 + NADH + H+ (R00209, EC 1.2.1.104). Catalysed by pyruvate dehydrogenase E1 component: aceE; dihydrolipoyl dehydrogenase: lpdA; pyruvate dehydrogenase E2 component (dihydrolipoyllysine-residue acetyltransferase): aceF. Alternatively: 2 Reduced ferredoxin + Acetyl-CoA + CO2 + 2 H+ <=> 2 Oxidized ferredoxin + Pyruvate + CoA (R01196, EC 1.2.7.1). Catalysed by pyruvate-ferredoxin/flavodoxin oxidoreductase: nifJ (SeAg_B1505). Alternatively: Pyruvate + CoA + Oxidized flavodoxin <=> Acetyl-CoA + CO2 + Reduced flavodoxin (R10866, EC 1.2.8.1). Catalysed by pyruvate-ferredoxin/flavodoxin oxidoreductase: nifJ.
(4) Enzyme N6-(dihydrolipoyl)lysine <=> Enzyme N6-(lipoyl)lysine. Reaction R07618 (lpdA), as in step 6 of module M00009.

## Further reactions
- Oxaloacetate => Phosphoenolpyruvate. ATP + Oxaloacetate <=> ADP + Phosphoenolpyruvate + CO2 (R00341, EC 4.1.1.49). Catalysed by phosphoenolpyruvate carboxykinase (ATP): pckA (SeAg_B3701).

## Other genes on the map
- [EC:4.2.1.2]

## Compounds on the reference map, across all species
Pyruvate; Acetyl-CoA; 2-Oxoglutarate; Oxaloacetate; Succinate; Thiamin diphosphate; Phosphoenolpyruvate; Succinyl-CoA; Fumarate; (S)-Malate; Citrate; Isocitrate; cis-Aconitate; 2-(alpha-Hydroxyethyl)thiamine diphosphate; Oxalosuccinate; 3-Carboxy-1-hydroxypropyl-ThPP; Enzyme N6-(lipoyl)lysine; Enzyme N6-(dihydrolipoyl)lysine; [Dihydrolipoyllysine-residue succinyltransferase] S-succinyldihydrolipoyllysine; [Dihydrolipoyllysine-residue acetyltransferase] S-acetyldihydrolipoyllysine

## Modules complete in this genome
- Citrate cycle, first carbon oxidation, oxaloacetate => 2-oxoglutarate (M00010)
- Citrate cycle, second carbon oxidation, 2-oxoglutarate => oxaloacetate (M00011)
- Gluconeogenesis, oxaloacetate => fructose-6P (M00003)
- Citrate cycle (TCA cycle, Krebs cycle) (M00009)
- Pyruvate oxidation, pyruvate => acetyl-CoA (M00307)
- Methylcitrate cycle (M00982)

## Related pathways
- Glycolysis / Gluconeogenesis; Ascorbate and aldarate metabolism; Fatty acid biosynthesis; Fatty acid degradation; Oxidative phosphorylation; Arginine biosynthesis; Alanine, aspartate and glutamate metabolism; Valine, leucine and isoleucine degradation; Tyrosine metabolism; D-Amino acid metabolism; Glyoxylate and dicarboxylate metabolism
